iCW773_rump (kaistsystemsbiology/MEResource): genome-scale metabolic model of an organism or community that the file does not name
File iCW773_rump.xml in the GitHub repository kaistsystemsbiology/MEResource.

The model has 1216 reactions, 952 metabolites and 773 genes. Metabolites by compartment: cytoplasm 739, extracellular 213.
The model file names no subsystems; reactions are grouped by the subsystem or pathway that their identifiers have in BiGG, VMH, KEGG or MetaCyc, so a group may be only a fragment of its pathway.

Subsystems (reactions, genes):
- Exchange and demand reactions: 163, 0
- Transport, Inner Membrane: 161, 82
- Cofactor and Prosthetic Group Biosynthesis: 110, 114
- Cell Envelope Biosynthesis: 107, 38
- Nucleotide Salvage Pathway: 84, 34
- Reactions with no subsystem: 68, 47
- Transport, Outer Membrane Porin: 62, 14
- Alternate Carbon Metabolism: 54, 63
- Glycerophospholipid metabolism: 41, 15
- Oxidative Phosphorylation: 37, 30
- Inorganic Ion Transport and Metabolism: 34, 52
- Purine and Pyrimidine Biosynthesis: 23, 23
- tRNA charging: 21, 79
- Arginine and proline metabolism: 21, 28
- Tyrosine, Tryptophan, and Phenylalanine Metabolism: 19, 21
- Glycolysis / Gluconeogenesis: 18, 25
- Transport: 16, 1
- Membrane Lipid Metabolism: 15, 11
- Valine, leucine, and isoleucine metabolism: 15, 11
- Citric Acid Cycle: 13, 13
- Threonine and Lysine Metabolism: 13, 15
- Histidine metabolism: 10, 12
- Cysteine Metabolism: 9, 11
- Anaplerotic Reactions: 8, 7
- Alanine and Aspartate Metabolism: 8, 7
- Murein Biosynthesis: 8, 6
- Pentose phosphate pathway: 8, 7
- Transport, periplasmatic: 8, 2
- Pyruvate metabolism: 7, 9
- Methionine Metabolism: 7, 11
- Glycine and Serine Metabolism: 7, 7
- Folate Metabolism: 6, 4
- Nitrogen metabolism: 6, 6
- Transport, Outer Membrane: 6, 3
- Glutamate metabolism: 5, 6
- ROS Detoxification: 2, 2
- Lipopolysaccharide Biosynthesis / Recycling: 2, 5
- Methylglyoxal Metabolism: 2, 2
- Biomass and maintenance functions: 2, 0
- Nucleotide Metabolism: 1, 1
- Murein Recycling: 1, 1
- Glycine, serine and threonine metabolism: 1, 1
- Alternate Carbon and Nitrogen source, Amines and Polyamines Metabolism: 1, 1
- Butanoate metabolism: 1, 1
- Sulfur metabolism: 1, 2
- Glyoxylate Metabolism: 1, 1
- Fatty acid biosynthesis: 1, 0
- Inositol phosphate metabolism: 1, 1
- Respiration: 1, 0

Biomass reaction cgl biomass objective function (ATCC13032): 0.098705 arabino + 47.7 ATP + 0.01039 DNA + 47.7 H2O + 0.062224 ions + 0.10598 mycoli + 0.098705 peptid + 0.029092 phosph + 0.54028 protein + 0.05195 RNA c + 0.002679 soluble-pool => 47.7 ADP + Biomass: total + 47.7 H+ + 47.7 Phosphate